tRNA charging in an organism or community that the file does not name
Subsystem of L_acidophilus_NCFM (cumbof/muODE), a genome-scale metabolic model of an organism or community that the file does not name. It holds 21 reactions and 21 genes.

1. L-Tyrosine:tRNA(Tyr) ligase (AMP-forming), EC 6.1.1.1
   ATP + L-Tyrosine + tRNA(Tyr) <=> PPi + H+ + AMP + L-Tyrosyl-tRNA(Tyr)  (cytosol)
   Genes: NC_006814_3_179

2. L-Alanine:tRNA(Ala) ligase (AMP-forming), EC 6.1.1.7
   ATP + L-Alanine + tRNA(Ala) <=> PPi + H+ + AMP + L-Alanyl-tRNA  (cytosol)
   Genes: NC_006814_3_401

3. L-Arginine:tRNA(Arg) ligase (AMP-forming), EC 6.1.1.19
   ATP + L-Arginine + tRNA(Arg) <=> PPi + H+ + AMP + L-Arginyl-tRNA  (cytosol)
   Genes: NC_006814_3_1516

4. L-Aspartate:tRNAAsn ligase (AMP-forming), EC 6.1.1.23, 6.1.1.12
   ATP + L-Aspartate + tRNA(Asn) => PPi + H+ + AMP + Asp-tRNA(Asn)  (cytosol)
   Genes: NC_006814_3_892

5. L-Asparagine:tRNA(Asn) ligase (AMP-forming), EC 6.1.1.22
   ATP + L-Asparagine + tRNA(Asn) <=> PPi + H+ + AMP + Asn-tRNA(Asn)  (cytosol)
   Genes: NC_006814_3_1101

6. L-Cysteine:tRNA(Cys) ligase (AMP-forming), EC 6.1.1.16
   ATP + L-Cysteine + tRNA(Cys) <=> PPi + H+ + AMP + L-Cysteinyl-tRNA(Cys)  (cytosol)
   Genes: NC_006814_3_334

7. L-Glutamine:tRNA(Gln) ligase (AMP-forming), EC 6.1.1.18
   ATP + L-Glutamine + tRNA(Gln) <=> PPi + H+ + AMP + Gln-tRNA(Gln)  (cytosol)

8. Glycine:tRNA(Gly) ligase (AMP-forming), EC 6.1.1.14
   ATP + Glycine + tRNA(Gly) => PPi + H+ + AMP + Glycyl-tRNA(Gly)  (cytosol)
   Genes: NC_006814_3_1132 and NC_006814_3_1133

9. L-Histidine:tRNA(His) ligase (AMP-forming), EC 6.1.1.21
   ATP + L-Histidine + tRNA(His) <=> PPi + H+ + AMP + L-Histidyl-tRNA(His)  (cytosol)
   Genes: NC_006814_3_891

10. L-Isoleucine:tRNA(Ile) ligase (AMP-forming), EC 6.1.1.5
   ATP + L-Isoleucine + tRNA(Ile) => PPi + H+ + AMP + L-Isoleucyl-tRNA(Ile)  (cytosol)
   Genes: NC_006814_3_756 or NC_006814_3_779

11. L-Leucine:tRNA(Leu) ligase (AMP-forming), EC 6.1.1.4
   ATP + L-Leucine + tRNA(Leu) <=> PPi + H+ + AMP + L-Leucyl-tRNA  (cytosol)
   Genes: NC_006814_3_1533 or NC_006814_3_756

12. L-Methionine:tRNAMet ligase (AMP-forming), EC 6.1.1.10
   ATP + L-Methionine + tRNA(Met) <=> PPi + H+ + AMP + L-Methionyl-tRNA  (cytosol)
   Genes: NC_006814_3_199

13. L-Phenylalanine:tRNA(Ala) ligase (AMP-forming), EC 6.1.1.20
   ATP + L-Phenylalanine + tRNA(Phe) <=> PPi + H+ + AMP + L-Phenylalanyl-tRNA(Phe)  (cytosol)
   Genes: NC_006814_3_1436 and NC_006814_3_1437

14. L-Proline:tRNA(Pro) ligase (AMP-forming), EC 6.1.1.15
   ATP + L-Proline + tRNA(Pro) <=> PPi + 2 H+ + AMP + L-Prolyl-tRNA(Pro)  (cytosol)
   Genes: NC_006814_3_1192

15. L-Serine:tRNA(Ser) ligase (AMP-forming), EC 6.1.1.11
   ATP + L-Serine + tRNA(Ser) <=> PPi + 2 H+ + AMP + L-Seryl-tRNA(Ser)  (cytosol)
   Genes: NC_006814_3_1541

16. L-Threonine:tRNA(Thr) ligase (AMP-forming), EC 6.1.1.3
   ATP + L-Threonine + tRNA(Thr) <=> PPi + 2 H+ + AMP + L-Threonyl-tRNA(Thr)  (cytosol)
   Genes: NC_006814_3_1460

17. L-Tryptophan -tRNA(Trp) ligase (AMP-forming), EC 6.1.1.2
   ATP + L-Tryptophan + tRNA(Trp) => PPi + H+ + AMP + L-Tryptophanyl-tRNA(Trp)  (cytosol)
   Genes: NC_006814_3_195

18. L-Valine:tRNAVal ligase (AMP-forming), EC 6.1.1.9
   ATP + L-Valine + tRNA(Val) <=> PPi + H+ + AMP + L-Valyl-tRNA(Val)  (cytosol)
   Genes: NC_006814_3_756 or NC_006814_3_779

19. L-Aspartate:tRNA(Asp) ligase (AMP-forming), EC 6.1.1.23, 6.1.1.12
   ATP + L-Aspartate + tRNA(Asp) <=> PPi + H+ + AMP + L-Aspartyl-tRNA(Asp)  (cytosol)
   Genes: NC_006814_3_892

20. L-Glutamate:tRNA(Glu) ligase (AMP-forming), EC 6.1.1.17
   ATP + L-Glutamate + tRNA-Glu => PPi + H+ + AMP + L-Glutamyl-tRNA-Glu  (cytosol)
   Genes: NC_006814_3_333

21. Lysyl-tRNA synthetase, EC 6.1.1.6
   ATP + L-Lysine + tRNA(Lys) <=> PPi + H+ + AMP + L-Lysine-tRNA (Lys)  (cytosol)
   Genes: NC_006814_3_266

Genes: NC_006814_3_179, NC_006814_3_401, NC_006814_3_1516, NC_006814_3_892, NC_006814_3_1101, NC_006814_3_334, NC_006814_3_1132, NC_006814_3_1133, NC_006814_3_891, NC_006814_3_756, NC_006814_3_779, NC_006814_3_1533, NC_006814_3_199, NC_006814_3_1436, NC_006814_3_1437, NC_006814_3_1192, NC_006814_3_1541, NC_006814_3_1460, NC_006814_3_195, NC_006814_3_333, NC_006814_3_266